Cholesterol biosynthesis 1 (Bloch pathway) in Homo sapiens
Subsystem of m2GEM (ssbio/Alveolar-Macrophage), a genome-scale metabolic model of Homo sapiens. It holds 27 reactions and 19 genes.

1. (R)-Mevalonate:NADP+ oxidoreductase (CoA acylating), EC 1.1.1.34
   2 H+ + HMG-CoA + 2 NADPH -> (R)-mevalonate + CoA + 2 NADP+  (cytosol)
   Genes: HMGCR
   Evidence: PMID 10698924, 11108725, 12454262, 3745272, 3883347

2. ATP:(R)-mevalonate 5-phosphotransferase, EC 2.7.1.36
   (R)-mevalonate + ATP -> (R)-5-phosphomevalonate + ADP + H+  (cytosol)
   Genes: MVK
   Evidence: PMID 1377680, 14730012, 11108725, 11111075, 12121718, 17180682, 7904598

3. ATP:(R)-5-phosphomevalonate phosphotransferase, EC 2.7.4.2
   (R)-5-diphosphomevalonate + ADP <-> (R)-5-phosphomevalonate + ATP  (cytosol)
   Genes: PMVK
   Evidence: PMID 16519518, 14729858, 10191291, 11108725, 12121718, 17180682, 8663599

4. isopentenyl-diphosphate Delta3-Delta2-isomerase, EC 5.3.3.2
   isopentenyl-pPP -> dimethylallyl-PP  (cytosol)
   Genes: IDI1 or IDI2
   Evidence: PMID 8806705, 11108725, 12121718, 17180682

5. farnesyl-diphosphate:farnesyl-diphosphate farnesyltransferase, EC 2.5.1.21
   2 farnesyl-PP -> PPi + presqualene-PP  (cytosol)
   Genes: FDFT1
   Evidence: PMID 10896663, 11108725, 1527001, 17180682, 7864626, 8509416

6. presqualene-diphosphate diphosphate-lyase (reducing, squalene-forming), EC 2.5.1.21
   H+ + NADPH + presqualene-PP -> NADP+ + PPi + squalene  (cytosol)
   Genes: FDFT1
   Evidence: PMID 10896663, 10449533, 1527001, 7864626, 8509416

7. squalene,NADPH-hemoprotein:oxygen oxidoreductase (2,3-epoxidizing), EC 1.14.13.132
   H+ + NADPH + O2 + squalene -> H2O + NADP+ + squalene 2,3-oxide  (cytosol)
   Genes: SQLE
   Evidence: PMID 10666321, 10484604, 11108725, 7946524, 8993542

8. (S)-2,3-Epoxysqualene mutase (cyclizing, lanosterol-forming), EC 5.4.99.7
   squalene 2,3-oxide -> lanosterol  (cytosol)
   Genes: LSS
   Evidence: PMID 8593458, 5918048, 10484604, 11108725, 7639730, 7946524, 8993542

9. MAR01477, EC 1.14.13.70
   H+ + lanosterol + NADPH + O2 -> 4,4-dimethyl-14alpha-hydroxymethyl-5alpha-cholesta-8,24-dien-3beta-ol + H2O + NADP+  (cytosol)
   Genes: CYP51A1

10. MAR01478, EC 1.14.13.70
   4,4-dimethyl-14alpha-hydroxymethyl-5alpha-cholesta-8,24-dien-3beta-ol + H+ + NADPH + O2 -> 4,4-dimethyl-14alpha-formyl-5alpha-cholesta-8,24-dien-3beta-ol + 2 H2O + NADP+  (cytosol)
   Genes: CYP51A1

11. lanosterol,[reduced NADPH---hemoprotein reductase]:oxygen oxidoreductase (14-methyl cleaving), EC 1.14.13.70
   4,4-dimethyl-14alpha-formyl-5alpha-cholesta-8,24-dien-3beta-ol + NADPH + O2 -> 4,4-dimethyl-5alpha-cholesta-8,14,24-trien-3beta-ol + formate + H2O + NADP+  (cytosol)
   Genes: CYP51A1
   Evidence: PMID 11111101

12. 4,4-dimethyl-5a-cholesta-8,24-dien-3b-ol:NADP+ D14-oxidoreductase, EC 1.3.1.70
   4,4-dimethyl-5alpha-cholesta-8,14,24-trien-3beta-ol + H+ + NADPH -> 14-demethyllanosterol + NADP+  (cytosol)
   Genes: LBR or TM7SF2
   Evidence: PMID 16784888, 11969204, 7946524

13. 14-demethyllanosterol,ferrocytochrome-b5:oxygen oxidoreductase (hydroxylating), EC 1.14.13.72
   14-demethyllanosterol + H+ + NADPH + O2 -> 4alpha-hydroxymethyl-4beta-methyl-5alpha-cholesta-8,24-dien-3beta-ol + H2O + NADP+  (cytosol)
   Genes: MSMO1 or FAXDC2

14. MAR01493, EC 1.14.13.72
   4alpha-hydroxymethyl-4beta-methyl-5alpha-cholesta-8,24-dien-3beta-ol + H+ + NADPH + O2 -> 4alpha-formyl-4beta-methyl-5alpha-cholesta-8,24-dien-3beta-ol + 2 H2O + NADP+  (cytosol)
   Genes: MSMO1 or FAXDC2

15. MAR01494, EC 1.14.13.72
   4alpha-formyl-4beta-methyl-5alpha-cholesta-8,24-dien-3beta-ol + H+ + NADPH + O2 -> 4alpha-carboxy-4beta-methyl-5alpha-cholesta-8,24-dien-3beta-ol + H2O + NADP+  (cytosol)
   Genes: MSMO1 or FAXDC2

16. MAR01495, EC 1.1.1.170
   4alpha-carboxy-4beta-methyl-5alpha-cholesta-8,24-dien-3beta-ol + NADP+ -> 3-keto-4-methylzymosterol + CO2 + H+ + NADPH  (cytosol)
   Genes: NSDHL
   Evidence: PMID 10369263, 11969204, 12837764, 14506130, 7946524

17. 4alpha-methylzymosterol:NADP+ 3-oxidoreductase, EC 1.1.1.270
   3-keto-4-methylzymosterol + 3 H+ + NADP+ <-> 4alpha-methylzymosterol + NADPH  (cytosol)
   Genes: HSD17B7
   Evidence: PMID 11969204, 10544267, 12732193, 12829805

18. MAR01502, EC 1.14.13.72
   4alpha-methylzymosterol + H+ + NADPH + O2 -> 4alpha-hydroxymethyl-5alpha-cholesta-8,24-dien-3beta-ol + H2O + NADP+  (cytosol)
   Genes: MSMO1 or FAXDC2

19. MAR01503, EC 1.14.13.72
   4alpha-hydroxymethyl-5alpha-cholesta-8,24-dien-3beta-ol + H+ + NADPH + O2 -> 4alpha-formyl-5alpha-cholesta-8,24-dien-3beta-ol + 2 H2O + NADP+  (cytosol)
   Genes: MSMO1 or FAXDC2

20. MAR01504, EC 1.14.13.72
   4alpha-formyl-5alpha-cholesta-8,24-dien-3beta-ol + H+ + NADPH + O2 -> 4alpha-carboxy-5alpha-cholesta-8,24-dien-3beta-ol + H2O + NADP+  (cytosol)
   Genes: MSMO1 or FAXDC2

21. MAR01505, EC 1.1.1.170
   4alpha-carboxy-5alpha-cholesta-8,24-dien-3beta-ol + NADP+ -> 5alpha-cholesta-8,24-dien-3-one + CO2 + H+ + NADPH  (cytosol)
   Genes: NSDHL
   Evidence: PMID 14506130

22. MAR01509, EC 1.1.1.270
   5alpha-cholesta-8,24-dien-3-one + H+ + NADPH -> NADP+ + zymosterol  (cytosol)
   Genes: HSD17B7
   Evidence: PMID 11969204

23. delta8,24-Cholestadien-3beta-ol delta7-delta8-isomerase, EC 5.3.3.5
   zymosterol -> 5alpha-cholesta-7,24-dien-3beta-ol  (cytosol)
   Genes: EBP
   Evidence: PMID 10391218, 10391219, 12133002, 2422166, 7946524

24. MAR01516, EC 1.14.21.6
   5alpha-cholesta-7,24-dien-3beta-ol + H+ + NADPH + O2 -> 7-dehydrodesmosterol + 2 H2O + NADP+  (cytosol)
   Genes: SC5D
   Evidence: PMID 12189593, 12812989, 11969204

25. MAR01519, EC 1.3.1.21
   7-dehydrodesmosterol + H+ + NADPH -> desmosterol + NADP+  (cytosol)
   Genes: DHCR7
   Evidence: PMID 9465114, 15670717, 11111101

26. cholesterol:NADP+ Delta24-oxidoreductase, EC 1.3.1.72
   desmosterol + H+ + NADPH -> cholesterol + NADP+  (cytosol)
   Genes: DHCR24
   Evidence: PMID 11519011, 15670717, 7946524, 9465114

27. MAR01496, EC 1.1.1.170
   4alpha-carboxy-4beta-methyl-5alpha-cholesta-8,24-dien-3beta-ol + NAD+ -> 3-keto-4-methylzymosterol + CO2 + H+ + NADH  (cytosol)
   Genes: NSDHL
   Evidence: PMID 14506130, 10369263, 11969204, 12837764, 7946524